One subsystem of 1343.0 (lanl/friendlyNets), a genome-scale metabolic model of Streptococcus vestibularis: 6 reactions and 6 genes.
The model file names no subsystems; reactions are grouped by the subsystem or pathway that their identifiers have in BiGG, VMH, KEGG or MetaCyc, so a group may be only a fragment of its pathway.

reaction | equation | compartment | EC | gene rule | PMID
dTTP:alpha-D-glucose-1-phosphate thymidylyltransferase | Glucose-1-phosphate + TTP -> PPi + dTDPglucose | cytosol | 2.7.7.24 | VED88409.1 | -
dTDPglucose 4,6-hydro-lyase | dTDPglucose -> H2O + dTDP-4-oxo-6-deoxy-D-glucose | cytosol | 4.2.1.46 | VED88405.1 | -
dTDP-4-dehydro-6-deoxy-D-glucose 3,5-epimerase | dTDP-4-oxo-6-deoxy-D-glucose <-> dTDP-4-oxo-L-rhamnose | cytosol | 5.1.3.13 | VED88407.1 | -
dTDP-6-deoxy-L-mannose:NADP+ 4-oxidoreductase | dTDP-rhamnose + NADP <-> NADPH + H+ + dTDP-4-oxo-L-rhamnose | cytosol | 1.1.1.133 | VED88902.1 | -
1D-myo-Inositol 3-phosphate phosphohydrolase | Inositol 3-phosphate + H2O -> Phosphate + L-Inositol | cytosol | 3.1.3.25 | VED88007.1 | -
ATP:D-glucose 6-phosphotransferase | ATP + D-Glucose -> ADP + H+ + D-glucose-6-phosphate | cytosol | 2.7.1.1, 2.7.1.2 | VED87609.1 | -

Genes: VED88407.1, VED88405.1, VED88409.1, VED88007.1, VED87609.1, VED88902.1

Subsystem: Streptomycin biosynthesis